Path2Models BMID000000140330: Fructose and mannose metabolism
Organism: Nostoc sp. (strain PCC 7120 / UTEX 2576)
15 reactions and 20 genes.
The model assigns no subsystems; reactions are grouped by the KEGG pathway of their KEGG reaction, so a group may be only a fragment of its pathway. Arrows are two-way because the pipeline did not curate directions.

1. D-fructose-1,6-bisphosphate D-glyceraldehyde-3-phosphate-lyase (glycerone-phosphate-forming) (MNXR2184_i), EC 4.1.2.13
   D-fructofuranose 1,6-bisphosphate(4-) ⇌ D-glyceraldehyde 3-phosphate + glycerone phosphate  (intracellular)
   Genes: all3735 or all4563

2. D-glyceraldehyde-3-phosphate aldose-ketose-isomerase (MNXR5115_i), EC 5.3.1.1
   glycerone phosphate ⇌ D-glyceraldehyde 3-phosphate  (intracellular)
   Genes: alr4385

3. D-Fructose 1-phosphate D-glyceraldehyde-3-phosphate-lyase (MNXR2185_i), EC 4.1.2.13
   D-glyceraldehyde + glycerone phosphate ⇌ D-fructofuranose 1-phosphate(2-)  (intracellular)
   Genes: all3735 or all4563

4. ATP:D-fructose-6-phosphate 1-phosphotransferase (MNXR39694_i), EC 2.7.1.11
   H(+) + D-fructofuranose 1,6-bisphosphate(4-) + ADP ⇌ ATP + beta-D-fructofuranose 6-phosphate(2-)  (intracellular)
   Genes: all7335 or alr1913 or all4021 or alr1041

5. D-Fructose-1,6-bisphosphate 1-phosphohydrolase (MNXR39683_i), EC 3.1.3.11
   H2O + D-fructofuranose 1,6-bisphosphate(4-) ⇌ beta-D-fructofuranose 6-phosphate(2-) + phosphate  (intracellular)
   Genes: all4021 or alr1041 or all7335 or alr1913

6. ATP:D-fructose 6-phosphotransferase (MNXR35952_i), EC 2.7.1.1, 2.7.1.4
   H(+) + ADP + beta-D-fructofuranose 6-phosphate(2-) ⇌ beta-D-fructofuranose + ATP  (intracellular)
   Genes: alr0517

7. D-Glucitol:NAD+ 2-oxidoreductase (MNXR55906_i), EC 1.1.1.12, 1.1.1.14, 1.1.1.15, 1.1.1.9
   H(+) + NADH(2-) + beta-D-fructofuranose ⇌ D-glucitol + NAD(+)  (intracellular)
   Genes: alr2335 or alr5117

8. D-mannose-6-phosphate aldose-ketose-isomerase (MNXR35641_i), EC 5.3.1.8
   beta-D-fructofuranose 6-phosphate(2-) ⇌ D-mannopyranose 6-phosphate(2-)  (intracellular)
   Genes: all4342 or all4538

9. D-mannose 6-phosphate 1,6-phosphomutase (MNXR4351_i), EC 5.4.2.8
   alpha-D-mannose 1-phosphate(2-) ⇌ D-mannopyranose 6-phosphate(2-)  (intracellular)
   Genes: alr2361

10. diphosphate:D-fructose-6-phosphate 1-phosphotransferase (MNXR39690_i), EC 2.7.1.90
   H(+) + D-fructofuranose 1,6-bisphosphate(4-) + phosphate ⇌ diphosphate(3-) + beta-D-fructofuranose 6-phosphate(2-)  (intracellular)
   Genes: all4021 or all7335 or alr1041 or alr1913

11. GTP:alpha-D-mannose-1-phosphate guanylyltransferase (MNXR3412_i), EC 2.7.7.13
   H(+) + GTP + alpha-D-mannose 1-phosphate(2-) ⇌ diphosphate(3-) + GDP-alpha-D-mannose  (intracellular)
   Genes: alr0188 or alr2361 or alr3400

12. GDP-mannose 4,6-hydro-lyase (GDP-4-dehydro-6-deoxy-D-mannose-forming) (MNXR2783_i), EC 4.2.1.47
   H2O + GDP-4-dehydro-6-deoxy-alpha-D-mannose(2-) ⇌ GDP-alpha-D-mannose  (intracellular)
   Genes: all4828 or alr3424 or asl4827

13. GDP:D-mannose-1-phosphate guanylyltransferase (MNXR55693_i), EC 2.7.7.22
   H(+) + GDP-alpha-D-mannose + phosphate ⇌ H(+) + GDP(2-) + alpha-D-mannose 1-phosphate(2-)  (intracellular)
   Genes: alr0188 or alr2361 or alr3400

14. beta-D-mannan hydrolases (MNXR14782_i), EC 3.2.1.25, 3.2.1.78
   H2O + 1,4-beta-D-Mannan ⇌ D-mannopyranose  (intracellular)
   Genes: alr0290

15. GDP-L-fucose:NADP+ 4-oxidoreductase (3,5-epimerizing) (MNXR2597_i), EC 1.1.1.271
   H(+) + GDP-4-dehydro-6-deoxy-alpha-D-mannose(2-) + NADPH ⇌ GDP-beta-L-fucose(2-) + NADP(+)  (intracellular)
   Genes: all4826

Genes: all3735, all4563, alr4385, all7335, alr1913, all4021, alr1041, alr2335, alr5117, alr0290, alr0517, all4342, all4538, alr2361, all4826, all4828, alr3424, asl4827, alr0188, alr3400